One subsystem of Path2Models BMID000000141218, a genome-scale metabolic model of Burkholderia cenocepacia (strain AU 1054): 3 reactions and 19 genes.
The model assigns no subsystems; reactions are grouped by the KEGG pathway of their KEGG reaction, so a group may be only a fragment of its pathway. Arrows are two-way because the pipeline did not curate directions.

1. ATP:D-glucose 6-phosphotransferase, EC 2.7.1.1, 2.7.1.2
   H(+) + beta-D-glucose 6-phosphate(2-) + ADP ⇌ ATP + D-glucopyranose  (intracellular)
   Genes: Bcen_0486
   KEGG R00299

2. FMNH2:NADP+ oxidoreductase, EC 1.5.1.-, 1.5.1.29, 1.5.1.38, 1.5.1.39
   2 H(+) + flavin mononucleotide + NADPH ⇌ FMNH2 + NADP(+)  (intracellular)
   Genes: Bcen_3190 or Bcen_5790 or MetaCyc_GHKX_5868_MONOMER or MetaCyc_GHKX_3264_MONOMER or MetaCyc_GHKX_4782_MONOMER or MetaCyc_GHKX_5040_MONOMER or MetaCyc_GHKX_5247_MONOMER
   KEGG R05706

3. FMNH2:NAD+ oxidoreductase, EC 1.5.1.-, 1.5.1.29, 1.5.1.39, 1.5.1.41, 1.5.1.42
   2 H(+) + NADH(2-) + flavin mononucleotide ⇌ FMNH2 + NAD(+)  (intracellular)
   Genes: Bcen_3190 or Bcen_5790 or MetaCyc_GHKX_3058_MONOMER or MetaCyc_GHKX_3360_MONOMER or MetaCyc_GHKX_3678_MONOMER or MetaCyc_GHKX_4168_MONOMER or MetaCyc_GHKX_4674_MONOMER or MetaCyc_GHKX_4976_MONOMER or MetaCyc_GHKX_5526_MONOMER or MetaCyc_GHKX_782_MONOMER or MetaCyc_GHKX_888_MONOMER or MetaCyc_GHKX_1510_MONOMER or MetaCyc_GHKX_3052_MONOMER
   KEGG R05705

Genes: Bcen_0486, Bcen_3190, Bcen_5790, MetaCyc_GHKX_5868_MONOMER, MetaCyc_GHKX_3264_MONOMER, MetaCyc_GHKX_4782_MONOMER, MetaCyc_GHKX_5040_MONOMER, MetaCyc_GHKX_5247_MONOMER, MetaCyc_GHKX_3058_MONOMER, MetaCyc_GHKX_3360_MONOMER, MetaCyc_GHKX_3678_MONOMER, MetaCyc_GHKX_4168_MONOMER, MetaCyc_GHKX_4674_MONOMER, MetaCyc_GHKX_4976_MONOMER, MetaCyc_GHKX_5526_MONOMER, MetaCyc_GHKX_782_MONOMER, MetaCyc_GHKX_888_MONOMER, MetaCyc_GHKX_1510_MONOMER, MetaCyc_GHKX_3052_MONOMER

Subsystem: Butirosin and neomycin biosynthesis